Cardiolipin Biosynthesis CL(8:0/16:0/i-22:0/a-25:0) (SMP0234619)

Organism: Homo sapiens
Category: Metabolite Pathway / Metabolic

Description
Cardiolipin (CL) is an important component of the inner mitochondrial membrane where it constitutes about 20% of the total lipid composition. It is essential for the optimal function of numerous enzymes that are involved in mitochondrial energy metabolism (Wikipedia). Cardiolipin biosynthesis occurs mainly in the mitochondria, but there also exists an alternative synthesis route for CDP-diacylglycerol that takes place in the endoplasmic reticulum. This second route may supplement this pathway. All membrane-localized enzymes are coloured dark green in the image. First, dihydroxyacetone phosphate (or glycerone phosphate) from glycolysis is used by the cytosolic enzyme glycerol-3-phosphate dehydrogenase [NAD(+)] to synthesize sn-glycerol 3-phosphate. Second, the mitochondrial outer membrane enzyme glycerol-3-phosphate acyltransferase esterifies an acyl-group to the sn-1 position of sn-glycerol 3-phosphate to form 1-acyl-sn-glycerol 3-phosphate (lysophosphatidic acid or LPA). Third, the enzyme 1-acyl-sn-glycerol-3-phosphate acyltransferase converts LPA into phosphatidic acid (PA or 1,2-diacyl-sn-glycerol 3-phosphate) by esterifying an acyl-group to the sn-2 position of the glycerol backbone. PA is then transferred to the inner mitochondrial membrane to continue cardiolipin synthesis. Fourth, magnesium-dependent phosphatidate cytidylyltransferase catalyzes the conversion of PA into CDP-diacylglycerol. Fifth, CDP-diacylglycerol--glycerol-3-phosphate 3-phosphatidyltransferase synthesizes phosphatidylglycerophosphate (PGP). Sixth, phosphatidylglycerophosphatase and protein-tyrosine phosphatase dephosphorylates PGP to form phosphatidylglycerol (PG). Last, cardiolipin synthase catalyzes the synthesis of cardiolipin by transferring a phosphatidyl group from a second CDP-diacylglycerol to PG. It requires a divalent metal cation cofactor.

Reactions among these elements
1. Dihydroxyacetone phosphate + NADH => Glycerol 3-phosphate + NAD; catalysed by Glycerol-3-phosphate dehydrogenase [NAD(+)], cytoplasmic (GPD1)
2. Octanoyl-CoA + Glycerol 3-phosphate => Coenzyme A + LysoPA(8:0/0:0); catalysed by Glycerol-3-phosphate acyltransferase (GPAM)

Proteins
Glycerol-3-phosphate dehydrogenase [NAD(+)], cytoplasmic (GPD1, P21695); 1-Acyl-sn-glycerol-3-phosphate acyltransferase epsilon (AGPAT5, Q9NUQ2); Phosphatidate cytidylyltransferase 2 (CDS2, O95674); CDP-diacylglycerol--glycerol-3-phosphate 3-phosphatidyltransferase, mitochondrial (PGS1, Q32NB8); Phosphatidylglycerophosphatase and protein-tyrosine phosphatase 1 (PTPMT1, Q8WUK0); Cardiolipin synthase (CRLS1, Q9UJA2); Glycerol-3-phosphate acyltransferase

Genes in the diagram
GPAM

Metabolites
CDP-DG(i-22:0/a-25:0); Coenzyme A; Cytidine monophosphate; Cytidine triphosphate; Dihydroxyacetone phosphate; Glycerol 3-phosphate; Hydrogen Ion; LysoPA(8:0/0:0); NAD; NADH; Octanoyl-CoA; PA(8:0/16:0); PG(16:0/16:0); Phosphate; Pyrophosphate; Water

References
PMID 16678169, PMID 21173190, PMID 22409430, PMID 18238778, PMID 16460752, PMID 24549054, PMID 7772607, PMID 14702039, PMID 17974005